One subsystem of Path2Models BMID000000140287, a genome-scale metabolic model of Saccharomonospora viridis (strain ATCC 15386 / DSM 43017 / JCM 3036 / NBRC 12207 / P101): 1 reaction and 1 gene.
The model assigns no subsystems; reactions are grouped by the KEGG pathway of their KEGG reaction, so a group may be only a fragment of its pathway. Arrows are two-way because the pipeline did not curate directions.

1. beta-D-Glucosyl-2-coumarinate glucohydrolase, EC 3.2.1.21
   H2O + cis-beta-D-glucosyl-2-hydroxycinnamate ⇌ cis-2-coumarate + D-glucopyranose  (intracellular)
   Genes: Svir_23450

Subsystem: Phenylpropanoid biosynthesis